Transport in Streptococcus mutans
Subsystem of 1309.331 (emmamglass/PATHGENN), a genome-scale metabolic model of Streptococcus mutans. It holds 44 reactions.
The model file names no subsystems; reactions are grouped by the subsystem or pathway that their identifiers have in BiGG, VMH, KEGG or MetaCyc, so a group may be only a fragment of its pathway.

1. thiamine transport via ABC system (periplasm), EC 7.6.2.p
   H2O [extracellular] + Thiamin [extracellular] + ATP [cytosol] → ADP [cytosol] + Phosphate [cytosol] + H+ [cytosol] + Thiamin [cytosol]

2. Fructose-6-phosphate transport via phosphate antiport (periplasm)
   2 Phosphate [extracellular] + D-fructose-6-phosphate [extracellular] ⇌ 2 Phosphate [cytosol] + D-fructose-6-phosphate [cytosol]

3. D-Fructose 6-phosphate transport via proton symport
   H+ [extracellular] + D-fructose-6-phosphate [extracellular] ⇌ H+ [cytosol] + D-fructose-6-phosphate [cytosol]

4. Pantothenate transport via diffusion (extracellular to periplasm)
   PAN [extracellular] ⇌ PAN [cytosol]

5. L-proline transport via diffusion (extracellular to periplasm)
   L-Proline [extracellular] ⇌ L-Proline [cytosol]

6. Monosaccharide-Transporting Atpase, EC 3.6.3.17
   Thyminose [extracellular] + H2O [extracellular] + ATP [cytosol] → ADP [cytosol] + Phosphate [cytosol] + H+ [cytosol] + Thyminose [cytosol]

7. Trans-Rxnavi-26433.Ce.Brachyexp.2-Deoxyribose_2-Deoxyribose
   Thyminose [extracellular] ⇌ Thyminose [cytosol]

8. Mg2+-Importing Atpase, EC 3.6.3.2, 7.2.2.m
   Mg [extracellular] + H2O [extracellular] + ATP [cytosol] → Mg [cytosol] + ADP [cytosol] + Phosphate [cytosol] + H+ [cytosol]

9. Cotransport of L-methionine and H+
   2 L-Methionine [extracellular] + 2 H+ [extracellular] ⇌ 2 L-Methionine [cytosol] + 2 H+ [cytosol]

10. sulfate transport exchange via proton symport
   Sulfite [extracellular] + H+ [extracellular] ⇌ H+ [cytosol] + Sulfite [cytosol]

11. Trithionate Reductase
   Trithionate [extracellular] + Ubiquinol-8 [extracellular] ⇌ Sulfite [cytosol] + H2S2O3 [cytosol] + Ubiquinone-8 [cytosol]

12. Tetrathionate Reductase
   Tetrathionate [extracellular] + methymenaquinol 7 [extracellular] ⇌ 2 H2S2O3 [cytosol] + methylmenaquinone 7 [cytosol]

13. Sulfite Reductase (methylmenaquinone)
   3 methymenaquinol 7 [extracellular] + Sulfite [extracellular] ⇌ 3 methylmenaquinone 7 [cytosol] + 3 H2O [cytosol] + H2S [cytosol]

14. Riboflavin permease
   Riboflavin [extracellular] ⇌ Riboflavin [cytosol]

15. TRANS-RXN0-240.cp
   BIOT [extracellular] ⇌ BIOT [cytosol]

16. Cotransport of L-leucine and H+
   2 L-Leucine [extracellular] + 2 H+ [extracellular] ⇌ 2 H+ [cytosol] + 2 L-Leucine [cytosol]

17. Nonpolar-Amino-Acid-Transporting Atpase, EC 3.6.3.22
   L-Valine [extracellular] + H2O [extracellular] + ATP [cytosol] → ADP [cytosol] + Phosphate [cytosol] + H+ [cytosol] + L-Valine [cytosol]

18. deoxyuridine transport via diffusion (extracellular to periplasm)
   Deoxyuridine [extracellular] ⇌ Deoxyuridine [cytosol]

19. nitrite Reductase (Ubiquinole-8, periplasm)
   Nitrite [extracellular] + 3 Ubiquinol-8 [extracellular] + H+ [extracellular] → 3 Ubiquinone-8 [cytosol] + 2 H2O [cytosol] + NH3 [cytosol]

20. Cotransport of L-phenylalanine and H+
   2 L-Phenylalanine [extracellular] + 2 H+ [extracellular] ⇌ 2 L-Phenylalanine [cytosol] + 2 H+ [cytosol]

21. ATP phosphohydrolase (polar-amino-acid-importing), EC 3.6.3.21
   L-Tyrosine [extracellular] + H2O [extracellular] + ATP [cytosol] → ADP [cytosol] + Phosphate [cytosol] + H+ [cytosol] + L-Tyrosine [cytosol]

22. inosine transport via diffusion (extracellular to periplasm)
   Inosine [extracellular] ⇌ Inosine [cytosol]

23. tryptophan uptake
   L-Tryptophan [extracellular] ⇌ L-Tryptophan [cytosol]

24. manganese transport in via permease (no H+)
   Mn2+ [extracellular] ⇌ Mn2+ [cytosol]

25. cobalt (Co+2) transport via diffusion (extracellular to periplasm)
   Co2+ [extracellular] ⇌ Co2+ [cytosol]

26. Nicotinamide Transport
   Nicotinamide [extracellular] ⇌ Nicotinamide [cytosol]

27. Chloride/Proton Antiport
   2 Cl- [extracellular] + H+ [extracellular] ⇌ H+ [cytosol] + 2 Cl- [cytosol]

28. calcium efflux  via ABC system, EC 3.6.3.-, 3.6.3.8, 7.2.2.h
   H2O [extracellular] + ATP [cytosol] + Ca2+ [extracellular] ⇌ ADP [cytosol] + Phosphate [cytosol] + Ca2+ [cytosol] + H+ [cytosol]

29. sulfate transport via sodium symport
   Sulfate [extracellular] + 2 Na+ [extracellular] ⇌ Sulfate [cytosol] + 2 Na+ [cytosol]

30. Folate Transport (Plasma Membrane)
   Folate [extracellular] ⇌ Folate [cytosol]

31. Light_rxn_1
   2 NADPH [cytosol] + O2 [cytosol] + 14 H+ [cytosol] → 2 H2O [extracellular] + 2 NADP [cytosol] + 12 H+ [extracellular]

32. Vitamin B6 Transport (Plasma Membrane)
   Pyridoxol [extracellular] ⇌ Pyridoxol [cytosol]

33. Asparagine/Na+ symporter
   L-Asparagine [extracellular] + Na+ [extracellular] ⇌ L-Asparagine [cytosol] + Na+ [cytosol]

34. Cotransport of L-alanine and H+
   2 L-Alanine [extracellular] + 2 H+ [extracellular] ⇌ 2 L-Alanine [cytosol] + 2 H+ [cytosol]

35. L-Lysine Transport Out Via Proton Antiport Reversible
   L-Lysine [extracellular] + H+ [extracellular] ⇌ L-Lysine [cytosol] + H+ [cytosol]

36. D-Glucose Transport Via Pep:Pyr Pts
   D-Glucose [extracellular] + Phosphoenolpyruvate [cytosol] → Pyruvate [cytosol] + D-glucose-6-phosphate [cytosol]

37. Cotransport of L-glycine and H+
   2 Glycine [extracellular] + 2 H+ [extracellular] ⇌ 2 Glycine [cytosol] + 2 H+ [cytosol]

38. L-Isoleucine Transport In Via Sodium Symport
   L-Isoleucine [extracellular] + Na+ [extracellular] ⇌ L-Isoleucine [cytosol] + Na+ [cytosol]

39. Cotransport of L-cysteine and H+
   2 H+ [extracellular] + 2 L-Cysteine [extracellular] ⇌ 2 H+ [cytosol] + 2 L-Cysteine [cytosol]

40. sodium independent glutamine/arginine exchange
   L-Arginine [extracellular] + L-Glutamine [extracellular] ⇌ L-Arginine [cytosol] + L-Glutamine [cytosol]

41. L-threonine  via sodium symport (periplasm)
   L-Threonine [extracellular] + Na+ [extracellular] ⇌ L-Threonine [cytosol] + Na+ [cytosol]

42. Cotransport of L-histidine and H+
   2 H+ [extracellular] + 2 L-Histidine [extracellular] ⇌ 2 H+ [cytosol] + 2 L-Histidine [cytosol]

43. Cotransport of L-serine and H+
   2 L-Serine [extracellular] + 2 H+ [extracellular] ⇌ 2 L-Serine [cytosol] + 2 H+ [cytosol]

44. aspartate-glutamate peroxisomal shuttle
   L-Glutamate [extracellular] + L-Aspartate [extracellular] ⇌ L-Glutamate [cytosol] + L-Aspartate [cytosol]